Evidenced-Zma-Model_SEED_model (cropsinsilico/tissue-specific-FBA-models): Lipopolysaccharide biosynthesis
Organism: Zea mays
9 reactions and 9 genes.
The model file names no subsystems; reactions are grouped by the subsystem or pathway that their identifiers have in BiGG, VMH, KEGG or MetaCyc, so a group may be only a fragment of its pathway.

- Phosphoenolpyruvate + D-Arabinose5-phosphate + H2O => Phosphate + 3-Deoxy-D-manno-octulosonate8-phosphate in the cytosol_0. phosphoenolpyruvate D-arabinose-5-phosphate C-1-carboxyvinyltransferase phosphate-hydrolysing 2-carboxy-2-oxoethyl-forming (EC 2.5.1.55), encoded by GRMZM2G168510_T01.CDS or GRMZM2G168510_T02.CDS.
- 3-Deoxy-D-manno-octulosonate8-phosphate + H2O => Phosphate + KDO in the cytosol_0. 3-Deoxy-D-manno-octulosonate-8-phosphate 8-phosphohydrolase (EC 3.1.3.45), encoded by unknown gene.
- KDO + CTP => PPi + CMP-KDO + H+ in the cytosol_0. CTP:3-deoxy-D-manno-octulosonate cytidylyltransferase (EC 2.7.7.38), encoded by GRMZM2G119256_T02.CDS or GRMZM2G119256_T01.CDS.
- KDO + CTP => PPi + CMP-KDO + H+ in the mitochondria_0. CTP:3-deoxy-D-manno-octulosonate cytidylyltransferase (EC 2.7.7.38), encoded by GRMZM2G119256_T02.CDS or GRMZM2G119256_T01.CDS.
- HMA + UDP-N-acetylglucosamine => ACP + UDP-3-O-(beta-hydroxymyristoyl)-N-acetylglucosamine in the cytosol_0. R-3-Hydroxytetradecanoly-acyl-carrier-protein UDP-N-acetyl-glucosamine 3-O-3-hydroxytetradecanoyltransferase (EC 2.3.1.129), encoded by GRMZM2G169548_T01.CDS.
- UDP-3-O-(beta-hydroxymyristoyl)-N-acetylglucosamine + H2O => UDP-3-O-(beta-hydroxymyristoyl)-D-glucosamine + Acetate in the cytosol_0. UDP-3-O-3R-3-hydroxymyristoyl-N-acetylglucosamine amidohydrolase (EC 3.5.1.108), encoded by unknown gene.
- HMA + UDP-3-O-(beta-hydroxymyristoyl)-D-glucosamine => ACP + UDP-2,3-bis(3-hydroxytetradecanoyl)glucosamine + H+ in the cytosol_0. 3R-3-hydroxymyristoyl-acyl-carrier protein UDP-3-O-3R-3-hydroxymyristoyl-alpha-D-glucosamine N-acetyltransferase (EC 2.3.1.191), encoded by GRMZM5G803610_T02.CDS or GRMZM5G803610_T04.CDS or GRMZM5G803610_T01.CDS or GRMZM5G803610_T03.CDS.
- HMA + UDP-N-acetylglucosamine => ACP + UDP-3-O-(beta-hydroxymyristoyl)-N-acetylglucosamine in the mitochondria_0. R-3-Hydroxytetradecanoly-acyl-carrier-protein UDP-N-acetyl-glucosamine 3-O-3-hydroxytetradecanoyltransferase m0 (EC 2.3.1.129), encoded by GRMZM2G169548_T01.CDS.
- H2O + D-Arabinose5-phosphate + Phosphoenolpyruvate => 3-Deoxy-D-manno-octulosonate8-phosphate + Phosphate in the plastid_0. 2-Dehydro-3-deoxy-D-octonate-8-phosphate (EC 2.5.1.55), encoded by GRMZM2G168510_T01.CDS or GRMZM2G168510_T02.CDS.

Genes: GRMZM2G168510_T01.CDS, GRMZM2G168510_T02.CDS, GRMZM2G119256_T02.CDS, GRMZM2G119256_T01.CDS, GRMZM5G803610_T02.CDS, GRMZM5G803610_T04.CDS, GRMZM5G803610_T01.CDS, GRMZM5G803610_T03.CDS, GRMZM2G169548_T01.CDS